Lactobacillus pentosus strain FL0421 (Tjmoutinho/Lactobacillus): Glycolysis / Gluconeogenesis
Organism: Lactiplantibacillus pentosus
21 reactions and 42 genes.
The model file names no subsystems; reactions are grouped by the subsystem or pathway that their identifiers have in BiGG, VMH, KEGG or MetaCyc, so a group may be only a fragment of its pathway.

- ATP + Oxaloacetate => ADP + CO2 + Phosphoenolpyruvate in the cytosol. ATP:oxaloacetate carboxy-lyase (transphosphorylating;phosphoenolpyruvate-forming) (EC 4.1.1.49), encoded by 1589_._8_._peg_._835.
- Oxaloacetate + ITP <=> CO2 + Phosphoenolpyruvate + IDP in the cytosol. ITP:oxaloacetate carboxy-lyase (adding ITP; phosphoenolpyruvate-forming) (EC 4.1.1.32), encoded by 1589_._8_._peg_._1623.
- ATP + Pyruvate <=> ADP + Phosphoenolpyruvate + H+ in the cytosol. ATP:pyruvate 2-O-phosphotransferase (EC 2.7.1.40), encoded by 1589_._8_._peg_._1367.
- 2-Phospho-D-glycerate <=> H2O + Phosphoenolpyruvate in the cytosol. 2-phospho-D-glycerate hydro-lyase (phosphoenolpyruvate-forming) (EC 4.2.1.11), encoded by 1589_._8_._peg_._2111.
- H2O + Salicin-6P => beta-D-Glucose 6-phosphate + Saligenin in the cytosol. Salicin 6-phosphate glucohydrolase (EC 3.2.1.86), encoded by (1589_._8_._peg_._129 or 1589_._8_._peg_._2898 or 1589_._8_._peg_._2948 or 1589_._8_._peg_._3344 or 1589_._8_._peg_._4 or 1589_._8_._peg_._5 or 1589_._8_._peg_._628 or 1589_._8_._peg_._716 or 1589_._8_._peg_._717 or 1589_._8_._peg_._724) or (1589_._8_._peg_._129 or 1589_._8_._peg_._2898 or 1589_._8_._peg_._2948 or 1589_._8_._peg_._3344 or 1589_._8_._peg_._4 or 1589_._8_._peg_._5 or 1589_._8_._peg_._628 or 1589_._8_._peg_._716 or 1589_._8_._peg_._717 or 1589_._8_._peg_._724).
- beta-D-Glucose 6-phosphate <=> D-fructose-6-phosphate in the cytosol. beta-D-Glucose 6-phosphate ketol-isomerase (EC 5.3.1.9), encoded by 1589_._8_._peg_._2589.
- ATP + beta-D-Glucose <=> ADP + H+ + beta-D-Glucose 6-phosphate in the cytosol. ATP:beta-D-glucose 6-phosphotransferase (EC 2.7.1.1, 2.7.1.2), encoded by 1589_._8_._peg_._1663.
- D-glucose-6-phosphate <=> beta-D-Glucose 6-phosphate in the cytosol. alpha-D-Glucose 6-phosphate ketol-isomerase (EC 5.1.3.15, 5.3.1.9), encoded by 1589_._8_._peg_._2589.
- NAD + Phosphate + Glyceraldehyde3-phosphate <=> NADH + H+ + 1,3-Bisphospho-D-glycerate in the cytosol. D-Glyceraldehyde-3-phosphate:NAD+ oxidoreductase(phosphorylating) (EC 1.2.1.12, 1.2.1.59), encoded by 1589_._8_._peg_._2114.
- ATP + 3-Phosphoglycerate <=> ADP + 1,3-Bisphospho-D-glycerate in the cytosol. ATP:3-phospho-D-glycerate 1-phosphotransferase (EC 2.7.2.3), encoded by 1589_._8_._peg_._2113.
- Oxaloacetate + GTP => CO2 + GDP + Phosphoenolpyruvate in the cytosol. GTP:oxaloacetate carboxy-lyase (adding GTP;phosphoenolpyruvate-forming) (EC 4.1.1.32), encoded by 1589_._8_._peg_._1623.
- NAD + L-Lactate <=> NADH + Pyruvate + H+ in the cytosol. (S)-Lactate:NAD+ oxidoreductase (EC 1.1.1.27), encoded by (1589_._8_._peg_._1837 or 1589_._8_._peg_._196 or 1589_._8_._peg_._2469 or 1589_._8_._peg_._44 or 1589_._8_._peg_._944) or (1589_._8_._peg_._1837 or 1589_._8_._peg_._196 or 1589_._8_._peg_._2469 or 1589_._8_._peg_._44 or 1589_._8_._peg_._944).
- Pyruvate + TPP + H+ => CO2 + 2-Hydroxyethyl-ThPP in the cytosol. pyruvate:thiamin diphosphate acetaldehydetransferase (decarboxylating) (EC 1.2.4.1, 2.2.1.6, 4.1.1.1), encoded by 1589_._8_._peg_._1924 or (1589_._8_._peg_._1148 and 1589_._8_._peg_._1149).
- Lipoamide + 2-Hydroxyethyl-ThPP <=> TPP + S-Acetyldihydrolipoamide in the cytosol. 2-(alpha-Hydroxyethyl)thiamine diphosphate:lipoamide (EC 1.2.4.1), encoded by 1589_._8_._peg_._1148 and 1589_._8_._peg_._1149.
- Acetyl-CoA + Dihydrolipoamide <=> CoA + S-Acetyldihydrolipoamide in the cytosol. acetyl-CoA:enzyme N6-(dihydrolipoyl)lysine S-acetyltransferase (EC 2.3.1.12), encoded by 1589_._8_._peg_._1150.
- Glyceraldehyde3-phosphate <=> Glycerone-phosphate in the cytosol. D-glyceraldehyde-3-phosphate aldose-ketose-isomerase (EC 5.3.1.1), encoded by 1589_._8_._peg_._2112.
- H2O + Arbutin-6P => Quinol + beta-D-Glucose 6-phosphate in the cytosol. Arbutin 6-phosphate glucohydrolase (EC 3.2.1.86), encoded by (1589_._8_._peg_._129 or 1589_._8_._peg_._2898 or 1589_._8_._peg_._2948 or 1589_._8_._peg_._3344 or 1589_._8_._peg_._4 or 1589_._8_._peg_._5 or 1589_._8_._peg_._628 or 1589_._8_._peg_._716 or 1589_._8_._peg_._717 or 1589_._8_._peg_._724) or (1589_._8_._peg_._129 or 1589_._8_._peg_._2898 or 1589_._8_._peg_._2948 or 1589_._8_._peg_._3344 or 1589_._8_._peg_._4 or 1589_._8_._peg_._5 or 1589_._8_._peg_._628 or 1589_._8_._peg_._716 or 1589_._8_._peg_._717 or 1589_._8_._peg_._724).
- 2-Phospho-D-glycerate <=> 3-Phosphoglycerate in the cytosol. 2-Phospho-D-glycerate 2,3-phosphomutase (EC 5.4.2.1, 5.4.2.11, 5.4.2.12), encoded by 1589_._8_._peg_._2247 or 1589_._8_._peg_._2932.
- NAD + Ethanol <=> NADH + H+ + Acetaldehyde in the cytosol. Ethanol:NAD+ oxidoreductase (EC 1.1.1.1, 1.1.1.71), encoded by (1589_._8_._peg_._1420 or 1589_._8_._peg_._1581 or 1589_._8_._peg_._226 or 1589_._8_._peg_._2913 or 1589_._8_._peg_._3315 or 1589_._8_._peg_._592) or (1589_._8_._peg_._1420 or 1589_._8_._peg_._1581 or 1589_._8_._peg_._226 or 1589_._8_._peg_._2913 or 1589_._8_._peg_._3315 or 1589_._8_._peg_._592).
- Glucose-1-phosphate <=> D-glucose-6-phosphate in the cytosol. alpha-D-Glucose 1-phosphate 1,6-phosphomutase (EC 5.4.2.2, 5.4.2.5), encoded by 1589_._8_._peg_._2139 or (1589_._8_._peg_._507 or 1589_._8_._peg_._545).
- D-Glucose <=> beta-D-Glucose in the cytosol. D-glucose 1-epimerase (EC 5.1.3.3), encoded by 1589_._8_._peg_._1515 or 1589_._8_._peg_._2077 or 1589_._8_._peg_._771.

Genes: 1589_._8_._peg_._835, 1589_._8_._peg_._1148, 1589_._8_._peg_._1149, 1589_._8_._peg_._1623, 1589_._8_._peg_._1367, 1589_._8_._peg_._129, 1589_._8_._peg_._2898, 1589_._8_._peg_._2948, 1589_._8_._peg_._3344, 1589_._8_._peg_._4, 1589_._8_._peg_._5, 1589_._8_._peg_._628, 1589_._8_._peg_._716, 1589_._8_._peg_._717, 1589_._8_._peg_._724, 1589_._8_._peg_._2114, 1589_._8_._peg_._2589, 1589_._8_._peg_._1837, 1589_._8_._peg_._196, 1589_._8_._peg_._2469, 1589_._8_._peg_._44, 1589_._8_._peg_._944, 1589_._8_._peg_._2112, 1589_._8_._peg_._1150, 1589_._8_._peg_._1663, 1589_._8_._peg_._2113, 1589_._8_._peg_._2247, 1589_._8_._peg_._2932, 1589_._8_._peg_._1420, 1589_._8_._peg_._1581, 1589_._8_._peg_._226, 1589_._8_._peg_._2913, 1589_._8_._peg_._3315, 1589_._8_._peg_._592, 1589_._8_._peg_._1924, 1589_._8_._peg_._2111, 1589_._8_._peg_._2139, 1589_._8_._peg_._507, 1589_._8_._peg_._545, 1589_._8_._peg_._1515, 1589_._8_._peg_._2077, 1589_._8_._peg_._771